One subsystem of TBE6-bin-01_model_KBase_model (celawson87/reverseEcology), a genome-scale metabolic model of an organism or community that the file does not name: 3 reactions and 6 genes.
The model file names no subsystems; reactions are grouped by the subsystem or pathway that their identifiers have in BiGG, VMH, KEGG or MetaCyc, so a group may be only a fragment of its pathway.

1. L phenylalanine carboxy lyase phenylethylamine forming, EC 4.1.1.28, 4.1.1.53
   L-Phenylalanine + H+ -> CO2 + Phenethylamine  (cytosol_0)
   Genes: ((TBE6-bin-01.genome.CDS.1686)) or ((TBE6-bin-01.genome.CDS.2629 or TBE6-bin-01.genome.CDS.1251))

2. (S)-3-hydroxyacyl-CoA:NAD+ oxidoreductase, EC 1.1.1.157, 1.1.1.35
   NAD + 4 H+ + (3S)-3-Hydroxyadipyl-CoA <-> NADH + 3-Oxoadipyl-CoA  (cytosol_0)
   Genes: ((TBE6-bin-01.genome.CDS.2638)) or ((TBE6-bin-01.genome.CDS.2638))

3. L-Phenylalanine:2-oxoglutarate aminotransferase, EC 2.6.1.1, 2.6.1.5, 2.6.1.57
   2-Oxoglutarate + L-Phenylalanine <-> L-Glutamate + Phenylpyruvate  (cytosol_0)
   Genes: TBE6-bin-01.genome.CDS.2167 or TBE6-bin-01.genome.CDS.2168

Subsystem: Phenylalanine metabolism